Pentose and glucuronate interconversions in Saccharomyces cerevisiae S288C
Subsystem of Model Exported from COBRA Toolbox (hongzhonglu/yeast_GEM_multi_omics_analysis), a genome-scale metabolic model of Saccharomyces cerevisiae S288C. It holds 3 reactions.

1. L-arabinitol:NAD+ 4-oxidoreductase (L-xylulose-forming)
   L-arabinitol + NAD → H+ + NADH + L-xylulose  (cytoplasm)

2. Xylitol:NADP+ 4-oxidoreductase (L-xylulose-forming)
   H+ + NADPH + L-xylulose ⇌ NADP(+) + xylitol  (cytoplasm)

3. D-arabinitol:NAT 4-oxidoreductase
   NAD + D-arabinitol → D-xylulose + H+ + NADH  (cytoplasm)